# Phosphonate and phosphinate metabolism - Burkholderia thailandensis 2003015869
KEGG pathway btha00440
Organism: Burkholderia thailandensis 2003015869 (Prokaryotes > Bacteria > Betaproteobacteria > Burkholderia)
The steps and any description are KEGG's general ones. This genome's genes are matched to them by orthology.
Class: Metabolism > Metabolism of other amino acids

Natural products containing carbon-phosphorous bonds, so-called C-P compounds, are derivatives of phosphonate and phosphinate with substitution of alkyl group for hydrogen of phosphorus-hydrogen bonds. C-P compounds have been found in many organisms, but only protists and bacteria, mostly Actinobacteria, have biosynthetic capacity. A common reaction in the biosynthetic pathway is C-P bond forming reaction from phosphoenolpyruvate (PEP) to phosphonopyruvate (PnPy) catalyzed by PEP phosphomutase. 2-Aminoethylphosphonate (AEP) is the most abundant C-P compound in the natural world. AEP derivatives include phosphonoprotein, phosphonoglycan, and phosphonolipid. Other known C-P compounds are bioactive substances used in medicine (antibiotics) and agriculture (herbicide) such as fosfomycin, FR-33289, rhizocticin, and bialaphos.

Reactions:
Phosphoenolpyruvate <=> 3-Phosphonopyruvate (R00661, EC 5.4.2.9). Catalysed by phosphoenolpyruvate phosphomutase: DR62_4261, DR62_4364.
3-Phosphonopyruvate => Phosphonoacetaldehyde. 3-Phosphonopyruvate <=> Phosphonoacetaldehyde + CO2 (R04053, EC 4.1.1.82). Catalysed by phosphonopyruvate decarboxylase: DR62_4262, DR62_4365.
Phosphonoacetaldehyde => Phosphonoacetate. Phosphonoacetaldehyde + NAD+ + H2O <=> Phosphonoacetate + NADH + H+ (R04251, EC 1.2.1.-). Catalysed by phosphonoacetaldehyde dehydrogenase: DR62_4264, DR62_4569.
Phosphonoacetate => Acetate. Phosphonoacetate + H2O <=> Acetate + Orthophosphate (R00318, EC 3.11.1.2). Catalysed by phosphonoacetate hydrolase: DR62_4570.
2-Aminoethylphosphonate => Phosphonoacetaldehyde. 2-Aminoethylphosphonate + Pyruvate <=> Phosphonoacetaldehyde + L-Alanine (R04152, EC 2.6.1.37). Catalysed by 2-aminoethylphosphonate-pyruvate transaminase: DR62_4366, DR62_4575.
